6-methoxypodophyllotoxin biosynthesis in an organism or community that the file does not name
Subsystem of metaCyc (sthiele/pyasp), a genome-scale metabolic model of an organism or community that the file does not name. It holds 3 reactions.
The model file names no subsystems; reactions are grouped by the subsystem or pathway that their identifiers have in BiGG, VMH, KEGG or MetaCyc, so a group may be only a fragment of its pathway.

- 2 H+: H + beta-peltatin-A methylether: C23H24O8 + oxygen: O2 ⇌ 6-methoxypodophyllotoxin: C23H24O9 + H2O: H2O in the CCO-CYTOSOL. RXN-8738, no gene assigned.
- H+: H + deoxypodophyllotoxin: C22H22O7 + NADPH: C21H26N7O17P3 + oxygen: O2 ⇌ beta-peltatin: C22H22O8 + NADP+: C21H25N7O17P3 + H2O: H2O in the CCO-CYTOSOL. RXN-8735, no gene assigned.
- beta-peltatin: C22H22O8 + S-adenosyl-L-methionine: C15H23N6O5S ⇌ H+: H + beta-peltatin-A methylether: C23H24O8 + S-adenosyl-L-homocysteine: C14H20N6O5S in the CCO-CYTOSOL. RXN-8736, no gene assigned.